Reactions with no subsystem in an organism or community that the file does not name (part 23 of 106)
Subsystem of modelKMX_PHO (edkerk/pcSecYeastSpecies), a genome-scale metabolic model of an organism or community that the file does not name. It holds 17128 reactions and 738 genes.

4722. KLMA 20826 OG M1 M8 GNG G4 GLOG Golgi O linked manosylation II sec Mnn1p complex
   2 GDP-alpha-D-mannose[Golgi] + KLMA 20826 OG M1 M8 GNG G4 GOG G1[Golgi] → 2 GDP[Golgi] + KLMA 20826 OG M1 M8 GNG G4 GOG G2[Golgi]  (Golgi)

4723. KLMA_20826_OG_M1_M8_GNG_G4_GOG_G2 Mature
   KLMA 20826 OG M1 M8 GNG G4 GOG G2[Golgi] → KLMA 20826 OG M1 M8 GNG G4 GOG G2 mature[Golgi]  (Golgi)

4724. KLMA_20829_DSB_PDI_II_PDI1_ERV2_Ero1p_complex Formation of folding complex with Kar2ATP and disulfide bond formation
   PDI-ox + KLMA_20829_Kar2ATPcplx → PDI + KLMA_20829_DSB  (endoplasmic reticulum)

4725. KLMA 20829 DSB M9 GPImisfoldII
   KLMA_20829_DSB_M9_misf_G3 → KLMA_20829_DSB_M9_misf_G4  (endoplasmic reticulum)

4726. KLMA_20829_DSB_M9_Survaliancecplx formation of misfoled protein_Yos9p_Hrd3p_Hrd1p_Usa1p_Der1p
   KLMA_20829_DSB_M9_misf_G4 → KLMA_20829_DSB_M9_misf_G5  (endoplasmic reticulum)

4727. KLMA_20829_degradation_misfolding_c
   KLMA 20829 misfolding → KLMA 20829 subunit  (cytoplasm)

4728. r_KLMA_20829_subunit_degradation
   591 ATP + 591 H2O + KLMA 20829 subunit → 591 H+ + 591 ADP + 591 phosphate + 25 L-glycine + 45 L-serine + 34 L-glutamate + 18 L-glutamine + 26 L-aspartate + 21 L-alanine + 36 L-asparagine + 16 L-arginine + 27 L-threonine + 8 L-cysteine + 6 L-tryptophan + 3 L-methionine + 54 L-leucine + 14 L-valine + 18 L-isoleucine + 22 L-lysine + 17 L-proline + 12 L-histidine + 25 L-phenylalanine + 29 L-tyrosine  (cytoplasm)

4729. KLMA 20829 DSB M8 GLNG Golgi N linked glycosylation I sec Och1p complex
   9 GDP-alpha-D-mannose[Golgi] + KLMA 20829 DSB M8[Golgi] → 9 GDP[Golgi] + KLMA 20829 DSB M8 GNG G1[Golgi]  (Golgi)

4730. KLMA 20829 DSB M8 GLNG Golgi N linked glycosylation II sec MPOLI complex
   9 GDP-alpha-D-mannose[Golgi] + KLMA 20829 DSB M8 GNG G1[Golgi] → 9 GDP[Golgi] + KLMA 20829 DSB M8 GNG G2[Golgi]  (Golgi)

4731. KLMA 20829 DSB M8 GLNG Golgi N linked glycosylation III sec MPoLII complex
   70.2 GDP-alpha-D-mannose[Golgi] + KLMA 20829 DSB M8 GNG G2[Golgi] → 70.2 GDP[Golgi] + KLMA 20829 DSB M8 GNG G3[Golgi]  (Golgi)

4732. KLMA 20829 DSB M8 GLNG Golgi N linked glycosylation II sec Mnn1p Mnn2p Mnn5p complex
   9 GDP-alpha-D-mannose[Golgi] + KLMA 20829 DSB M8 GNG G3[Golgi] → 9 GDP[Golgi] + KLMA 20829 DSB M8 GNG G4[Golgi]  (Golgi)

4733. KLMA_20829_DSB_M8_GNG_G4 Mature
   KLMA 20829 DSB M8 GNG G4[Golgi] → KLMA 20829 DSB M8 GNG G4 mature[Golgi]  (Golgi)

4734. KLMA_20830_ERAD2B
   KLMA_20830_misf → KLMA_20830_misf_G1  (endoplasmic reticulum)

4735. KLMA_20830_ER no real function3
   KLMA_20830_misf_G1 → KLMA_20830_misf_G2  (endoplasmic reticulum)

4736. KLMA_20830_ER no real function4
   KLMA_20830_misf_G2 → KLMA_20830_misf_G3  (endoplasmic reticulum)

4737. KLMA 20830 GPImisfoldII
   KLMA_20830_misf_G3 → KLMA_20830_misf_G4  (endoplasmic reticulum)

4738. KLMA_20830_Survaliancecplx formation of misfoled protein_Yos9p_Hrd3p_Hrd1p_Usa1p_Der1p
   KLMA_20830_misf_G4 → KLMA_20830_misf_G5  (endoplasmic reticulum)

4739. KLMA 20830 ERAD sec Dsk2p Rad23p Uba1p complex
   KLMA 20830 misf G6 → KLMA 20830 misfolding  (cytoplasm)

4740. KLMA_20830_degradation_misfolding_c
   KLMA 20830 misfolding → KLMA 20830 subunit  (cytoplasm)

4741. r_KLMA_20830_subunit_degradation
   754 ATP + 754 H2O + KLMA 20830 subunit → 754 H+ + 754 ADP + 754 phosphate + 42 L-glycine + 53 L-serine + 25 L-glutamate + 14 L-glutamine + 18 L-aspartate + 46 L-alanine + 28 L-asparagine + 24 L-arginine + 27 L-threonine + 11 L-cysteine + 7 L-tryptophan + 21 L-methionine + 44 L-leucine + 42 L-valine + 41 L-isoleucine + 31 L-lysine + 24 L-proline + 10 L-histidine + 43 L-phenylalanine + 30 L-tyrosine  (cytoplasm)

4742. KLMA_20830_cycle_accumulation
   KLMA_20830_misf → KLMA_20830_misf2  (endoplasmic reticulum)

4743. KLMA_20830 Mature
   KLMA_20830[Golgi] → KLMA 20830 mature[Golgi]  (Golgi)

4744. KLMA 20833 M9 ERAD2B
   KLMA_20833_M9_misf → KLMA_20833_M9_misf_G1  (endoplasmic reticulum)

4745. KLMA 20833 M9 GPImisfoldII
   KLMA_20833_M9_misf_G3 → KLMA_20833_M9_misf_G4  (endoplasmic reticulum)

4746. KLMA_20833_M9_Survaliancecplx formation of misfoled protein_Yos9p_Hrd3p_Hrd1p_Usa1p_Der1p
   KLMA_20833_M9_misf_G4 → KLMA_20833_M9_misf_G5  (endoplasmic reticulum)

4747. KLMA_20833_degradation_misfolding_c
   KLMA 20833 misfolding → KLMA 20833 subunit  (cytoplasm)

4748. r_KLMA_20833_subunit_degradation
   668 ATP + 668 H2O + KLMA 20833 subunit → 668 H+ + 668 ADP + 668 phosphate + 31 L-glycine + 61 L-serine + 20 L-glutamate + 9 L-glutamine + 13 L-aspartate + 42 L-alanine + 16 L-asparagine + 20 L-arginine + 32 L-threonine + 10 L-cysteine + 11 L-tryptophan + 17 L-methionine + 57 L-leucine + 44 L-valine + 37 L-isoleucine + 19 L-lysine + 18 L-proline + 9 L-histidine + 31 L-phenylalanine + 18 L-tyrosine  (cytoplasm)

4749. KLMA 20833 M9 cycle accumulation
   KLMA_20833_M9_misf → KLMA_20833_M9_misf2  (endoplasmic reticulum)

4750. KLMA 20833 M8 GLNG Golgi N linked glycosylation I sec Och1p complex
   2 GDP-alpha-D-mannose[Golgi] + KLMA 20833 M8[Golgi] → 2 GDP[Golgi] + KLMA 20833 M8 GNG G1[Golgi]  (Golgi)

4751. KLMA 20833 M8 GLNG Golgi N linked glycosylation II sec MPOLI complex
   2 GDP-alpha-D-mannose[Golgi] + KLMA 20833 M8 GNG G1[Golgi] → 2 GDP[Golgi] + KLMA 20833 M8 GNG G2[Golgi]  (Golgi)

4752. KLMA 20833 M8 GLNG Golgi N linked glycosylation III sec MPoLII complex
   15.6 GDP-alpha-D-mannose[Golgi] + KLMA 20833 M8 GNG G2[Golgi] → 15.6 GDP[Golgi] + KLMA 20833 M8 GNG G3[Golgi]  (Golgi)

4753. KLMA 20833 M8 GLNG Golgi N linked glycosylation II sec Mnn1p Mnn2p Mnn5p complex
   2 GDP-alpha-D-mannose[Golgi] + KLMA 20833 M8 GNG G3[Golgi] → 2 GDP[Golgi] + KLMA 20833 M8 GNG G4[Golgi]  (Golgi)

4754. KLMA_20833_M8_GNG_G4 Mature
   KLMA 20833 M8 GNG G4[Golgi] → KLMA 20833 M8 GNG G4 mature[Golgi]  (Golgi)

4755. KLMA 30001 M9 ERAD2B
   KLMA_30001_M9_misf → KLMA_30001_M9_misf_G1  (endoplasmic reticulum)

4756. KLMA 30001 M9 GPImisfoldII
   KLMA_30001_M9_misf_G3 → KLMA_30001_M9_misf_G4  (endoplasmic reticulum)

4757. KLMA_30001_M9_Survaliancecplx formation of misfoled protein_Yos9p_Hrd3p_Hrd1p_Usa1p_Der1p
   KLMA_30001_M9_misf_G4 → KLMA_30001_M9_misf_G5  (endoplasmic reticulum)

4758. KLMA_30001_degradation_misfolding_c
   KLMA 30001 misfolding → KLMA 30001 subunit  (cytoplasm)

4759. r_KLMA_30001_subunit_degradation
   709 ATP + 709 H2O + KLMA 30001 subunit → 709 H+ + 709 ADP + 709 phosphate + 48 L-glycine + 44 L-serine + 20 L-glutamate + 16 L-glutamine + 13 L-aspartate + 54 L-alanine + 18 L-asparagine + 13 L-arginine + 25 L-threonine + 10 L-cysteine + 4 L-tryptophan + 21 L-methionine + 57 L-leucine + 55 L-valine + 41 L-isoleucine + 27 L-lysine + 15 L-proline + 7 L-histidine + 38 L-phenylalanine + 21 L-tyrosine  (cytoplasm)

4760. KLMA 30001 M9 cycle accumulation
   KLMA_30001_M9_misf → KLMA_30001_M9_misf2  (endoplasmic reticulum)

4761. KLMA 30001 M8 GLNG Golgi N linked glycosylation I sec Och1p complex
   3 GDP-alpha-D-mannose[Golgi] + KLMA 30001 M8[Golgi] → 3 GDP[Golgi] + KLMA 30001 M8 GNG G1[Golgi]  (Golgi)

4762. KLMA 30001 M8 GLNG Golgi N linked glycosylation II sec MPOLI complex
   3 GDP-alpha-D-mannose[Golgi] + KLMA 30001 M8 GNG G1[Golgi] → 3 GDP[Golgi] + KLMA 30001 M8 GNG G2[Golgi]  (Golgi)

4763. KLMA 30001 M8 GLNG Golgi N linked glycosylation III sec MPoLII complex
   23.4 GDP-alpha-D-mannose[Golgi] + KLMA 30001 M8 GNG G2[Golgi] → 23.4 GDP[Golgi] + KLMA 30001 M8 GNG G3[Golgi]  (Golgi)

4764. KLMA 30001 M8 GLNG Golgi N linked glycosylation II sec Mnn1p Mnn2p Mnn5p complex
   3 GDP-alpha-D-mannose[Golgi] + KLMA 30001 M8 GNG G3[Golgi] → 3 GDP[Golgi] + KLMA 30001 M8 GNG G4[Golgi]  (Golgi)

4765. KLMA_30001_M8_GNG_G4 Mature
   KLMA 30001 M8 GNG G4[Golgi] → KLMA 30001 M8 GNG G4 mature[Golgi]  (Golgi)

4766. KLMA_30010_ERAD2B
   KLMA_30010_misf → KLMA_30010_misf_G1  (endoplasmic reticulum)

4767. KLMA_30010_ER no real function3
   KLMA_30010_misf_G1 → KLMA_30010_misf_G2  (endoplasmic reticulum)

4768. KLMA_30010_ER no real function4
   KLMA_30010_misf_G2 → KLMA_30010_misf_G3  (endoplasmic reticulum)

4769. KLMA 30010 GPImisfoldII
   KLMA_30010_misf_G3 → KLMA_30010_misf_G4  (endoplasmic reticulum)

4770. KLMA_30010_Survaliancecplx formation of misfoled protein_Yos9p_Hrd3p_Hrd1p_Usa1p_Der1p
   KLMA_30010_misf_G4 → KLMA_30010_misf_G5  (endoplasmic reticulum)

4771. KLMA 30010 ERAD sec Dsk2p Rad23p Uba1p complex
   KLMA 30010 misf G6 → KLMA 30010 misfolding  (cytoplasm)

4772. KLMA_30010_degradation_misfolding_c
   KLMA 30010 misfolding → KLMA 30010 subunit  (cytoplasm)

4773. r_KLMA_30010_subunit_degradation
   763 ATP + 763 H2O + KLMA 30010 subunit → 763 H+ + 763 ADP + 763 phosphate + 43 L-glycine + 49 L-serine + 31 L-glutamate + 16 L-glutamine + 20 L-aspartate + 49 L-alanine + 28 L-asparagine + 22 L-arginine + 30 L-threonine + 9 L-cysteine + 8 L-tryptophan + 19 L-methionine + 58 L-leucine + 43 L-valine + 37 L-isoleucine + 32 L-lysine + 19 L-proline + 9 L-histidine + 39 L-phenylalanine + 27 L-tyrosine  (cytoplasm)

4774. KLMA_30010_cycle_accumulation
   KLMA_30010_misf → KLMA_30010_misf2  (endoplasmic reticulum)

4775. KLMA_30010 Mature
   KLMA_30010[Golgi] → KLMA 30010 mature[Golgi]  (Golgi)

4776. KLMA_30013 folding into m
   KLMA 30013 peptide → KLMA 30013 folding  (mitochondrion)

4777. KLMA_30013 Misfolding
   KLMA 30013 folding → KLMA 30013 misfolding  (mitochondrion)

4778. KLMA_30013 Misfolding
   KLMA 30013 misfolding → KLMA 30013 subunit  (mitochondrion)

4779. KLMA_30017_ERAD2B
   KLMA_30017_misf → KLMA_30017_misf_G1  (endoplasmic reticulum)

4780. KLMA_30017_ER no real function3
   KLMA_30017_misf_G1 → KLMA_30017_misf_G2  (endoplasmic reticulum)

4781. KLMA_30017_ER no real function4
   KLMA_30017_misf_G2 → KLMA_30017_misf_G3  (endoplasmic reticulum)

4782. KLMA 30017 GPImisfoldII
   KLMA_30017_misf_G3 → KLMA_30017_misf_G4  (endoplasmic reticulum)

4783. KLMA_30017_Survaliancecplx formation of misfoled protein_Yos9p_Hrd3p_Hrd1p_Usa1p_Der1p
   KLMA_30017_misf_G4 → KLMA_30017_misf_G5  (endoplasmic reticulum)

4784. KLMA 30017 ERAD sec Dsk2p Rad23p Uba1p complex
   KLMA 30017 misf G6 → KLMA 30017 misfolding  (cytoplasm)

4785. KLMA_30017_degradation_misfolding_c
   KLMA 30017 misfolding → KLMA 30017 subunit  (cytoplasm)

4786. r_KLMA_30017_subunit_degradation
   739 ATP + 739 H2O + KLMA 30017 subunit → 739 H+ + 739 ADP + 739 phosphate + 41 L-glycine + 48 L-serine + 22 L-glutamate + 12 L-glutamine + 16 L-aspartate + 45 L-alanine + 23 L-asparagine + 22 L-arginine + 34 L-threonine + 12 L-cysteine + 11 L-tryptophan + 16 L-methionine + 43 L-leucine + 45 L-valine + 61 L-isoleucine + 20 L-lysine + 24 L-proline + 10 L-histidine + 41 L-phenylalanine + 24 L-tyrosine  (cytoplasm)

4787. KLMA_30017_cycle_accumulation
   KLMA_30017_misf → KLMA_30017_misf2  (endoplasmic reticulum)

4788. KLMA_30017 Mature
   KLMA_30017[Golgi] → KLMA 30017 mature[Golgi]  (Golgi)

4789. KLMA 30019 M9 ERAD2B
   KLMA_30019_M9_misf → KLMA_30019_M9_misf_G1  (endoplasmic reticulum)

4790. KLMA 30019 M9 GPImisfoldII
   KLMA_30019_M9_misf_G3 → KLMA_30019_M9_misf_G4  (endoplasmic reticulum)

4791. KLMA_30019_M9_Survaliancecplx formation of misfoled protein_Yos9p_Hrd3p_Hrd1p_Usa1p_Der1p
   KLMA_30019_M9_misf_G4 → KLMA_30019_M9_misf_G5  (endoplasmic reticulum)

4792. KLMA_30019_degradation_misfolding_c
   KLMA 30019 misfolding → KLMA 30019 subunit  (cytoplasm)

4793. r_KLMA_30019_subunit_degradation
   670 ATP + 670 H2O + KLMA 30019 subunit → 670 H+ + 670 ADP + 670 phosphate + 31 L-glycine + 44 L-serine + 41 L-glutamate + 12 L-glutamine + 36 L-aspartate + 22 L-alanine + 22 L-asparagine + 23 L-arginine + 31 L-threonine + L-cysteine + 9 L-tryptophan + 2 L-methionine + 38 L-leucine + 38 L-valine + 36 L-isoleucine + 43 L-lysine + 28 L-proline + 11 L-histidine + 31 L-phenylalanine + 18 L-tyrosine  (cytoplasm)

4794. KLMA 30019 M9 cycle accumulation
   KLMA_30019_M9_misf → KLMA_30019_M9_misf2  (endoplasmic reticulum)

4795. KLMA 30019 M8 GLNG Golgi N linked glycosylation I sec Och1p complex
   2 GDP-alpha-D-mannose[Golgi] + KLMA 30019 M8[Golgi] → 2 GDP[Golgi] + KLMA 30019 M8 GNG G1[Golgi]  (Golgi)

4796. KLMA 30019 M8 GLNG Golgi N linked glycosylation II sec MPOLI complex
   2 GDP-alpha-D-mannose[Golgi] + KLMA 30019 M8 GNG G1[Golgi] → 2 GDP[Golgi] + KLMA 30019 M8 GNG G2[Golgi]  (Golgi)

4797. KLMA 30019 M8 GLNG Golgi N linked glycosylation III sec MPoLII complex
   15.6 GDP-alpha-D-mannose[Golgi] + KLMA 30019 M8 GNG G2[Golgi] → 15.6 GDP[Golgi] + KLMA 30019 M8 GNG G3[Golgi]  (Golgi)

4798. KLMA 30019 M8 GLNG Golgi N linked glycosylation II sec Mnn1p Mnn2p Mnn5p complex
   2 GDP-alpha-D-mannose[Golgi] + KLMA 30019 M8 GNG G3[Golgi] → 2 GDP[Golgi] + KLMA 30019 M8 GNG G4[Golgi]  (Golgi)

4799. KLMA_30019_M8_GNG_G4 Mature
   KLMA 30019 M8 GNG G4[Golgi] → KLMA 30019 M8 GNG G4 mature[Golgi]  (Golgi)

4800. KLMA 30028 OG M1 M9 ERAD2B
   KLMA_30028_OG_M1_M9_misf → KLMA_30028_OG_M1_M9_misf_G1  (endoplasmic reticulum)

4801. KLMA 30028 OG M1 M9 GPImisfoldII
   KLMA_30028_OG_M1_M9_misf_G3 → KLMA_30028_OG_M1_M9_misf_G4  (endoplasmic reticulum)

4802. KLMA 30028 OG M1 M9 sec Cue1p Ubc6p Ubc7p Hrd1p Hrd3p Der1p complex
   KLMA_30028_OG_M1_M9_misf_G4 → KLMA_30028_OG_M1_M9_misf_G5  (endoplasmic reticulum)

4803. KLMA 30028 OG M1 M9 ERADM2 sec Cue1p Ubc6p Ubc7p Doa10p complex
   KLMA_30028_OG_M1_M9_misf_G4 → KLMA_30028_OG_M1_M9_misf_G5  (endoplasmic reticulum)

4804. KLMA_30028_degradation_misfolding_c
   KLMA 30028 misfolding → KLMA 30028 subunit  (cytoplasm)

4805. r_KLMA_30028_subunit_degradation
   782 ATP + 782 H2O + KLMA 30028 subunit → 782 H+ + 782 ADP + 782 phosphate + 33 L-glycine + 35 L-serine + 31 L-glutamate + 24 L-glutamine + 38 L-aspartate + 37 L-alanine + 44 L-asparagine + 30 L-arginine + 31 L-threonine + 5 L-cysteine + 8 L-tryptophan + 12 L-methionine + 54 L-leucine + 54 L-valine + 30 L-isoleucine + 38 L-lysine + 21 L-proline + 18 L-histidine + 32 L-phenylalanine + 28 L-tyrosine  (cytoplasm)

4806. KLMA 30028 OG M1 M9 cycle accumulation
   KLMA_30028_OG_M1_M9_misf → KLMA_30028_OG_M1_M9_misf2  (endoplasmic reticulum)

4807. KLMA 30028 OG M1 M8 GLNG Golgi N linked glycosylation I sec Och1p complex
   2 GDP-alpha-D-mannose[Golgi] + KLMA 30028 OG M1 M8[Golgi] → 2 GDP[Golgi] + KLMA 30028 OG M1 M8 GNG G1[Golgi]  (Golgi)

4808. KLMA 30028 OG M1 M8 GLNG Golgi N linked glycosylation II sec MPOLI complex
   2 GDP-alpha-D-mannose[Golgi] + KLMA 30028 OG M1 M8 GNG G1[Golgi] → 2 GDP[Golgi] + KLMA 30028 OG M1 M8 GNG G2[Golgi]  (Golgi)

4809. KLMA 30028 OG M1 M8 GLNG Golgi N linked glycosylation III sec MPoLII complex
   15.6 GDP-alpha-D-mannose[Golgi] + KLMA 30028 OG M1 M8 GNG G2[Golgi] → 15.6 GDP[Golgi] + KLMA 30028 OG M1 M8 GNG G3[Golgi]  (Golgi)

4810. KLMA 30028 OG M1 M8 GLNG Golgi N linked glycosylation II sec Mnn1p Mnn2p Mnn5p complex
   2 GDP-alpha-D-mannose[Golgi] + KLMA 30028 OG M1 M8 GNG G3[Golgi] → 2 GDP[Golgi] + KLMA 30028 OG M1 M8 GNG G4[Golgi]  (Golgi)

4811. KLMA 30028 OG M1 M8 GNG G4 GLOG Golgi O linked manosylation I sec Kre2p ktr1p ktr3p complex
   6 GDP-alpha-D-mannose[Golgi] + KLMA 30028 OG M1 M8 GNG G4[Golgi] → 6 GDP[Golgi] + KLMA 30028 OG M1 M8 GNG G4 GOG G1[Golgi]  (Golgi)

4812. KLMA 30028 OG M1 M8 GNG G4 GLOG Golgi O linked manosylation II sec Mnn1p complex
   4 GDP-alpha-D-mannose[Golgi] + KLMA 30028 OG M1 M8 GNG G4 GOG G1[Golgi] → 4 GDP[Golgi] + KLMA 30028 OG M1 M8 GNG G4 GOG G2[Golgi]  (Golgi)

4813. KLMA_30028_OG_M1_M8_GNG_G4_GOG_G2 Mature
   KLMA 30028 OG M1 M8 GNG G4 GOG G2[Golgi] → KLMA 30028 OG M1 M8 GNG G4 GOG G2 mature[Golgi]  (Golgi)

4814. KLMA_30028_OG_M1_M8_GNG_G4_GOG_G2_mature_GLER3_final demand
   KLMA_30028_mature → KLMA_30028_folding  (endoplasmic reticulum)

4815. KLMA 30031 OG M1 M9 ERAD2B
   KLMA_30031_OG_M1_M9_misf → KLMA_30031_OG_M1_M9_misf_G1  (endoplasmic reticulum)

4816. KLMA 30031 OG M1 M9 GPImisfoldII
   KLMA_30031_OG_M1_M9_misf_G3 → KLMA_30031_OG_M1_M9_misf_G4  (endoplasmic reticulum)

4817. KLMA_30031_OG_M1_M9_Survaliancecplx formation of misfoled protein_Yos9p_Hrd3p_Hrd1p_Usa1p_Der1p
   KLMA_30031_OG_M1_M9_misf_G4 → KLMA_30031_OG_M1_M9_misf_G5  (endoplasmic reticulum)

4818. KLMA_30031_degradation_misfolding_c
   KLMA 30031 misfolding → KLMA 30031 subunit  (cytoplasm)

4819. r_KLMA_30031_subunit_degradation
   496 ATP + 496 H2O + KLMA 30031 subunit → 496 H+ + 496 ADP + 496 phosphate + 17 L-glycine + 21 L-serine + 26 L-glutamate + 17 L-glutamine + 26 L-aspartate + 26 L-alanine + 21 L-asparagine + 17 L-arginine + 24 L-threonine + 10 L-tryptophan + 7 L-methionine + 33 L-leucine + 25 L-valine + 21 L-isoleucine + 32 L-lysine + 20 L-proline + 8 L-histidine + 22 L-phenylalanine + 10 L-tyrosine  (cytoplasm)

4820. KLMA 30031 OG M1 M9 cycle accumulation
   KLMA_30031_OG_M1_M9_misf → KLMA_30031_OG_M1_M9_misf2  (endoplasmic reticulum)

4821. KLMA 30031 OG M1 M8 GLNG Golgi N linked glycosylation I sec Och1p complex
   GDP-alpha-D-mannose[Golgi] + KLMA 30031 OG M1 M8[Golgi] → GDP[Golgi] + KLMA 30031 OG M1 M8 GNG G1[Golgi]  (Golgi)

4822. KLMA 30031 OG M1 M8 GLNG Golgi N linked glycosylation II sec MPOLI complex
   GDP-alpha-D-mannose[Golgi] + KLMA 30031 OG M1 M8 GNG G1[Golgi] → GDP[Golgi] + KLMA 30031 OG M1 M8 GNG G2[Golgi]  (Golgi)

4823. KLMA 30031 OG M1 M8 GLNG Golgi N linked glycosylation III sec MPoLII complex
   7.8 GDP-alpha-D-mannose[Golgi] + KLMA 30031 OG M1 M8 GNG G2[Golgi] → 7.8 GDP[Golgi] + KLMA 30031 OG M1 M8 GNG G3[Golgi]  (Golgi)

4824. KLMA 30031 OG M1 M8 GLNG Golgi N linked glycosylation II sec Mnn1p Mnn2p Mnn5p complex
   GDP-alpha-D-mannose[Golgi] + KLMA 30031 OG M1 M8 GNG G3[Golgi] → GDP[Golgi] + KLMA 30031 OG M1 M8 GNG G4[Golgi]  (Golgi)

4825. KLMA 30031 OG M1 M8 GNG G4 GLOG Golgi O linked manosylation I sec Kre2p ktr1p ktr3p complex
   6 GDP-alpha-D-mannose[Golgi] + KLMA 30031 OG M1 M8 GNG G4[Golgi] → 6 GDP[Golgi] + KLMA 30031 OG M1 M8 GNG G4 GOG G1[Golgi]  (Golgi)

4826. KLMA 30031 OG M1 M8 GNG G4 GLOG Golgi O linked manosylation II sec Mnn1p complex
   4 GDP-alpha-D-mannose[Golgi] + KLMA 30031 OG M1 M8 GNG G4 GOG G1[Golgi] → 4 GDP[Golgi] + KLMA 30031 OG M1 M8 GNG G4 GOG G2[Golgi]  (Golgi)

4827. KLMA_30031_OG_M1_M8_GNG_G4_GOG_G2 Mature
   KLMA 30031 OG M1 M8 GNG G4 GOG G2[Golgi] → KLMA 30031 OG M1 M8 GNG G4 GOG G2 mature[Golgi]  (Golgi)

4828. KLMA 30031 OG M1 M8 GNG G4 GOG G2 mature transportFromGolgiToOthercompartment
   KLMA 30031 OG M1 M8 GNG G4 GOG G2 mature[Golgi] → KLMA 30031 folding[Golgi]  (Golgi)

4829. KLMA 30034 M9 ERAD2B
   KLMA_30034_M9_misf → KLMA_30034_M9_misf_G1  (endoplasmic reticulum)

4830. KLMA 30034 M9 GPImisfoldII
   KLMA_30034_M9_misf_G3 → KLMA_30034_M9_misf_G4  (endoplasmic reticulum)

4831. KLMA_30034_M9_Survaliancecplx formation of misfoled protein_Yos9p_Hrd3p_Hrd1p_Usa1p_Der1p
   KLMA_30034_M9_misf_G4 → KLMA_30034_M9_misf_G5  (endoplasmic reticulum)

4832. KLMA_30034_degradation_misfolding_c
   KLMA 30034 misfolding → KLMA 30034 subunit  (cytoplasm)

4833. r_KLMA_30034_subunit_degradation
   1657 ATP + 1657 H2O + KLMA 30034 subunit → 1657 H+ + 1657 ADP + 1657 phosphate + 71 L-glycine + 125 L-serine + 65 L-glutamate + 51 L-glutamine + 56 L-aspartate + 78 L-alanine + 56 L-asparagine + 66 L-arginine + 81 L-threonine + 20 L-cysteine + 16 L-tryptophan + 33 L-methionine + 157 L-leucine + 85 L-valine + 100 L-isoleucine + 66 L-lysine + 27 L-proline + 17 L-histidine + 61 L-phenylalanine + 45 L-tyrosine  (cytoplasm)

4834. KLMA 30034 M9 cycle accumulation
   KLMA_30034_M9_misf → KLMA_30034_M9_misf2  (endoplasmic reticulum)

4835. KLMA 30034 M8 GLNG Golgi N linked glycosylation I sec Och1p complex
   8 GDP-alpha-D-mannose[Golgi] + KLMA 30034 M8[Golgi] → 8 GDP[Golgi] + KLMA 30034 M8 GNG G1[Golgi]  (Golgi)

4836. KLMA 30034 M8 GLNG Golgi N linked glycosylation II sec MPOLI complex
   8 GDP-alpha-D-mannose[Golgi] + KLMA 30034 M8 GNG G1[Golgi] → 8 GDP[Golgi] + KLMA 30034 M8 GNG G2[Golgi]  (Golgi)

4837. KLMA 30034 M8 GLNG Golgi N linked glycosylation III sec MPoLII complex
   62.4 GDP-alpha-D-mannose[Golgi] + KLMA 30034 M8 GNG G2[Golgi] → 62.4 GDP[Golgi] + KLMA 30034 M8 GNG G3[Golgi]  (Golgi)

4838. KLMA 30034 M8 GLNG Golgi N linked glycosylation II sec Mnn1p Mnn2p Mnn5p complex
   8 GDP-alpha-D-mannose[Golgi] + KLMA 30034 M8 GNG G3[Golgi] → 8 GDP[Golgi] + KLMA 30034 M8 GNG G4[Golgi]  (Golgi)

4839. KLMA_30034_M8_GNG_G4 Mature
   KLMA 30034 M8 GNG G4[Golgi] → KLMA 30034 M8 GNG G4 mature[Golgi]  (Golgi)

4840. KLMA_30035_ERAD2B
   KLMA_30035_misf → KLMA_30035_misf_G1  (endoplasmic reticulum)

4841. KLMA_30035_ER no real function3
   KLMA_30035_misf_G1 → KLMA_30035_misf_G2  (endoplasmic reticulum)

4842. KLMA_30035_ER no real function4
   KLMA_30035_misf_G2 → KLMA_30035_misf_G3  (endoplasmic reticulum)

4843. KLMA 30035 GPImisfoldII
   KLMA_30035_misf_G3 → KLMA_30035_misf_G4  (endoplasmic reticulum)

4844. KLMA 30035 sec Cue1p Ubc6p Ubc7p Hrd1p Hrd3p Der1p complex
   KLMA_30035_misf_G4 → KLMA_30035_misf_G5  (endoplasmic reticulum)

4845. KLMA_30035_ERADM2_sec_Cue1p_Ubc6p_Ubc7p_Doa10p_complex
   KLMA_30035_misf_G4 → KLMA_30035_misf_G5  (endoplasmic reticulum)

4846. KLMA 30035 ERAD sec Dsk2p Rad23p Uba1p complex
   KLMA 30035 misf G6 → KLMA 30035 misfolding  (cytoplasm)

4847. KLMA_30035_degradation_misfolding_c
   KLMA 30035 misfolding → KLMA 30035 subunit  (cytoplasm)

4848. r_KLMA_30035_subunit_degradation
   254 ATP + 254 H2O + KLMA 30035 subunit → 254 H+ + 254 ADP + 254 phosphate + 16 L-glycine + 12 L-serine + 8 L-glutamate + 5 L-glutamine + 5 L-aspartate + 21 L-alanine + 7 L-asparagine + 7 L-arginine + 11 L-threonine + L-cysteine + L-tryptophan + 7 L-methionine + 25 L-leucine + 10 L-valine + 11 L-isoleucine + 10 L-lysine + 6 L-proline + 5 L-histidine + 14 L-phenylalanine + 15 L-tyrosine  (cytoplasm)

4849. KLMA_30035_cycle_accumulation
   KLMA_30035_misf → KLMA_30035_misf2  (endoplasmic reticulum)

4850. KLMA_30035 Mature
   KLMA_30035[Golgi] → KLMA 30035 mature[Golgi]  (Golgi)

4851. KLMA 30063 M9 ERAD2B
   KLMA_30063_M9_misf → KLMA_30063_M9_misf_G1  (endoplasmic reticulum)

4852. KLMA 30063 M9 GPImisfoldII
   KLMA_30063_M9_misf_G3 → KLMA_30063_M9_misf_G4  (endoplasmic reticulum)

4853. KLMA_30063_M9_Survaliancecplx formation of misfoled protein_Yos9p_Hrd3p_Hrd1p_Usa1p_Der1p
   KLMA_30063_M9_misf_G4 → KLMA_30063_M9_misf_G5  (endoplasmic reticulum)

4854. KLMA_30063_degradation_misfolding_c
   KLMA 30063 misfolding → KLMA 30063 subunit  (cytoplasm)

4855. r_KLMA_30063_subunit_degradation
   504 ATP + 504 H2O + KLMA 30063 subunit → 504 H+ + 504 ADP + 504 phosphate + 12 L-glycine + 32 L-serine + 19 L-glutamate + 14 L-glutamine + 16 L-aspartate + 17 L-alanine + 13 L-asparagine + 17 L-arginine + 22 L-threonine + 4 L-cysteine + 10 L-tryptophan + 15 L-methionine + 54 L-leucine + 18 L-valine + 26 L-isoleucine + 22 L-lysine + 13 L-proline + 8 L-histidine + 32 L-phenylalanine + 25 L-tyrosine  (cytoplasm)

4856. KLMA 30063 M9 cycle accumulation
   KLMA_30063_M9_misf → KLMA_30063_M9_misf2  (endoplasmic reticulum)

4857. KLMA 30063 M8 GLNG Golgi N linked glycosylation I sec Och1p complex
   GDP-alpha-D-mannose[Golgi] + KLMA 30063 M8[Golgi] → GDP[Golgi] + KLMA 30063 M8 GNG G1[Golgi]  (Golgi)

4858. KLMA 30063 M8 GLNG Golgi N linked glycosylation II sec MPOLI complex
   GDP-alpha-D-mannose[Golgi] + KLMA 30063 M8 GNG G1[Golgi] → GDP[Golgi] + KLMA 30063 M8 GNG G2[Golgi]  (Golgi)

4859. KLMA 30063 M8 GLNG Golgi N linked glycosylation III sec MPoLII complex
   7.8 GDP-alpha-D-mannose[Golgi] + KLMA 30063 M8 GNG G2[Golgi] → 7.8 GDP[Golgi] + KLMA 30063 M8 GNG G3[Golgi]  (Golgi)

4860. KLMA 30063 M8 GLNG Golgi N linked glycosylation II sec Mnn1p Mnn2p Mnn5p complex
   GDP-alpha-D-mannose[Golgi] + KLMA 30063 M8 GNG G3[Golgi] → GDP[Golgi] + KLMA 30063 M8 GNG G4[Golgi]  (Golgi)

4861. KLMA_30063_M8_GNG_G4 Mature
   KLMA 30063 M8 GNG G4[Golgi] → KLMA 30063 M8 GNG G4 mature[Golgi]  (Golgi)

4862. KLMA_30073_ERAD2B
   KLMA_30073_misf → KLMA_30073_misf_G1  (endoplasmic reticulum)

4863. KLMA_30073_ER no real function3
   KLMA_30073_misf_G1 → KLMA_30073_misf_G2  (endoplasmic reticulum)

4864. KLMA_30073_ER no real function4
   KLMA_30073_misf_G2 → KLMA_30073_misf_G3  (endoplasmic reticulum)

4865. KLMA 30073 GPImisfoldII
   KLMA_30073_misf_G3 → KLMA_30073_misf_G4  (endoplasmic reticulum)

4866. KLMA_30073_Survaliancecplx formation of misfoled protein_Yos9p_Hrd3p_Hrd1p_Usa1p_Der1p
   KLMA_30073_misf_G4 → KLMA_30073_misf_G5  (endoplasmic reticulum)

4867. KLMA 30073 ERAD sec Dsk2p Rad23p Uba1p complex
   KLMA 30073 misf G6 → KLMA 30073 misfolding  (cytoplasm)

4868. KLMA_30073_degradation_misfolding_c
   KLMA 30073 misfolding → KLMA 30073 subunit  (cytoplasm)

4869. r_KLMA_30073_subunit_degradation
   752 ATP + 752 H2O + KLMA 30073 subunit → 752 H+ + 752 ADP + 752 phosphate + 56 L-glycine + 41 L-serine + 27 L-glutamate + 12 L-glutamine + 14 L-aspartate + 46 L-alanine + 37 L-asparagine + 11 L-arginine + 24 L-threonine + 7 L-cysteine + 12 L-tryptophan + 9 L-methionine + 50 L-leucine + 55 L-valine + 54 L-isoleucine + 31 L-lysine + 21 L-proline + 7 L-histidine + 40 L-phenylalanine + 26 L-tyrosine  (cytoplasm)

4870. KLMA_30073_cycle_accumulation
   KLMA_30073_misf → KLMA_30073_misf2  (endoplasmic reticulum)

4871. KLMA_30073 Mature
   KLMA_30073[Golgi] → KLMA 30073 mature[Golgi]  (Golgi)

4872. KLMA_30089 folding into m
   KLMA 30089 peptide → KLMA 30089 folding  (mitochondrion)

4873. KLMA_30089 Misfolding
   KLMA 30089 folding → KLMA 30089 misfolding  (mitochondrion)

4874. KLMA_30089 Misfolding
   KLMA 30089 misfolding → KLMA 30089 subunit  (mitochondrion)

4875. KLMA 30093 M9 ERAD2B
   KLMA_30093_M9_misf → KLMA_30093_M9_misf_G1  (endoplasmic reticulum)

4876. KLMA 30093 M9 GPImisfoldII
   KLMA_30093_M9_misf_G3 → KLMA_30093_M9_misf_G4  (endoplasmic reticulum)

4877. KLMA_30093_M9_Survaliancecplx formation of misfoled protein_Yos9p_Hrd3p_Hrd1p_Usa1p_Der1p
   KLMA_30093_M9_misf_G4 → KLMA_30093_M9_misf_G5  (endoplasmic reticulum)

4878. KLMA_30093_degradation_misfolding_c
   KLMA 30093 misfolding → KLMA 30093 subunit  (cytoplasm)

4879. r_KLMA_30093_subunit_degradation
   387 ATP + 387 H2O + KLMA 30093 subunit → 387 H+ + 387 ADP + 387 phosphate + 32 L-glycine + 19 L-serine + 8 L-glutamate + 13 L-glutamine + 6 L-aspartate + 23 L-alanine + 19 L-asparagine + 12 L-arginine + 18 L-threonine + 4 L-cysteine + L-tryptophan + 7 L-methionine + 27 L-leucine + 26 L-valine + 24 L-isoleucine + 15 L-lysine + 9 L-proline + 6 L-histidine + 17 L-phenylalanine + 13 L-tyrosine  (cytoplasm)

4880. KLMA 30093 M9 cycle accumulation
   KLMA_30093_M9_misf → KLMA_30093_M9_misf2  (endoplasmic reticulum)

4881. KLMA 30093 M8 GLNG Golgi N linked glycosylation I sec Och1p complex
   2 GDP-alpha-D-mannose[Golgi] + KLMA 30093 M8[Golgi] → 2 GDP[Golgi] + KLMA 30093 M8 GNG G1[Golgi]  (Golgi)

4882. KLMA 30093 M8 GLNG Golgi N linked glycosylation II sec MPOLI complex
   2 GDP-alpha-D-mannose[Golgi] + KLMA 30093 M8 GNG G1[Golgi] → 2 GDP[Golgi] + KLMA 30093 M8 GNG G2[Golgi]  (Golgi)

4883. KLMA 30093 M8 GLNG Golgi N linked glycosylation III sec MPoLII complex
   15.6 GDP-alpha-D-mannose[Golgi] + KLMA 30093 M8 GNG G2[Golgi] → 15.6 GDP[Golgi] + KLMA 30093 M8 GNG G3[Golgi]  (Golgi)

4884. KLMA 30093 M8 GLNG Golgi N linked glycosylation II sec Mnn1p Mnn2p Mnn5p complex
   2 GDP-alpha-D-mannose[Golgi] + KLMA 30093 M8 GNG G3[Golgi] → 2 GDP[Golgi] + KLMA 30093 M8 GNG G4[Golgi]  (Golgi)

4885. KLMA_30093_M8_GNG_G4 Mature
   KLMA 30093 M8 GNG G4[Golgi] → KLMA 30093 M8 GNG G4 mature[Golgi]  (Golgi)

4886. KLMA_30105 folding into m
   KLMA 30105 peptide → KLMA 30105 folding  (mitochondrion)

4887. KLMA_30105 Misfolding
   KLMA 30105 folding → KLMA 30105 misfolding  (mitochondrion)

4888. KLMA_30105 Misfolding
   KLMA 30105 misfolding → KLMA 30105 subunit  (mitochondrion)

4889. KLMA 30107 GPI G6 OG M1 M9 ERAD2B
   KLMA_30107_GPI_G6_OG_M1_M9_misf → KLMA_30107_GPI_G6_OG_M1_M9_misf_G1  (endoplasmic reticulum)

4890. KLMA 30107 GPI G6 OG M1 M9 sec Cue1p Ubc6p Ubc7p Hrd1p Hrd3p Der1p complex
   KLMA_30107_GPI_G6_OG_M1_M9_misf_G4 → KLMA_30107_GPI_G6_OG_M1_M9_misf_G5  (endoplasmic reticulum)

4891. KLMA 30107 GPI G6 OG M1 M9 ERADM2 sec Cue1p Ubc6p Ubc7p Doa10p complex
   KLMA_30107_GPI_G6_OG_M1_M9_misf_G4 → KLMA_30107_GPI_G6_OG_M1_M9_misf_G5  (endoplasmic reticulum)

4892. KLMA_30107_degradation_misfolding_c
   KLMA 30107 misfolding → KLMA 30107 subunit  (cytoplasm)

4893. r_KLMA_30107_subunit_degradation
   650 ATP + 650 H2O + KLMA 30107 subunit → 650 H+ + 650 ADP + 650 phosphate + 32 L-glycine + 36 L-serine + 35 L-glutamate + 13 L-glutamine + 24 L-aspartate + 33 L-alanine + 19 L-asparagine + 25 L-arginine + 29 L-threonine + 9 L-cysteine + 5 L-tryptophan + 8 L-methionine + 40 L-leucine + 27 L-valine + 46 L-isoleucine + 38 L-lysine + 24 L-proline + 10 L-histidine + 30 L-phenylalanine + 18 L-tyrosine  (cytoplasm)

4894. KLMA 30107 GPI G6 OG M1 M9 cycle accumulation
   KLMA_30107_GPI_G6_OG_M1_M9_misf → KLMA_30107_GPI_G6_OG_M1_M9_misf2  (endoplasmic reticulum)

4895. KLMA 30107 GPI G6 OG M1 M8 GLNG Golgi N linked glycosylation I sec Och1p complex
   2 GDP-alpha-D-mannose[Golgi] + KLMA 30107 GPI G6 OG M1 M8[Golgi] → 2 GDP[Golgi] + KLMA 30107 GPI G6 OG M1 M8 GNG G1[Golgi]  (Golgi)

4896. KLMA 30107 GPI G6 OG M1 M8 GLNG Golgi N linked glycosylation II sec MPOLI complex
   2 GDP-alpha-D-mannose[Golgi] + KLMA 30107 GPI G6 OG M1 M8 GNG G1[Golgi] → 2 GDP[Golgi] + KLMA 30107 GPI G6 OG M1 M8 GNG G2[Golgi]  (Golgi)

4897. KLMA 30107 GPI G6 OG M1 M8 GLNG Golgi N linked glycosylation III sec MPoLII complex
   15.6 GDP-alpha-D-mannose[Golgi] + KLMA 30107 GPI G6 OG M1 M8 GNG G2[Golgi] → 15.6 GDP[Golgi] + KLMA 30107 GPI G6 OG M1 M8 GNG G3[Golgi]  (Golgi)

4898. KLMA 30107 GPI G6 OG M1 M8 GLNG Golgi N linked glycosylation II sec Mnn1p Mnn2p Mnn5p complex
   2 GDP-alpha-D-mannose[Golgi] + KLMA 30107 GPI G6 OG M1 M8 GNG G3[Golgi] → 2 GDP[Golgi] + KLMA 30107 GPI G6 OG M1 M8 GNG G4[Golgi]  (Golgi)

4899. KLMA 30107 GPI G6 OG M1 M8 GNG G4 GLOG Golgi O linked manosylation I sec Kre2p ktr1p ktr3p complex
   9 GDP-alpha-D-mannose[Golgi] + KLMA 30107 GPI G6 OG M1 M8 GNG G4[Golgi] → 9 GDP[Golgi] + KLMA 30107 GPI G6 OG M1 M8 GNG G4 GOG G1[Golgi]  (Golgi)

4900. KLMA 30107 GPI G6 OG M1 M8 GNG G4 GLOG Golgi O linked manosylation II sec Mnn1p complex
   6 GDP-alpha-D-mannose[Golgi] + KLMA 30107 GPI G6 OG M1 M8 GNG G4 GOG G1[Golgi] → 6 GDP[Golgi] + KLMA 30107 GPI G6 OG M1 M8 GNG G4 GOG G2[Golgi]  (Golgi)

4901. KLMA_30107_GPI_G6_OG_M1_M8_GNG_G4_GOG_G2 Mature
   KLMA 30107 GPI G6 OG M1 M8 GNG G4 GOG G2[Golgi] → KLMA 30107 GPI G6 OG M1 M8 GNG G4 GOG G2 mature[Golgi]  (Golgi)

4902. KLMA_30107_GPI_G6_OG_M1_M8_GNG_G4_GOG_G2_mature_GLER3_final demand
   KLMA_30107_mature → KLMA_30107_folding  (endoplasmic reticulum)

4903. KLMA 30124 GPI G6 ERAD2B
   KLMA_30124_GPI_G6_misf → KLMA_30124_GPI_G6_misf_G1  (endoplasmic reticulum)

4904. KLMA_30124_GPI_G6_ER no real function3
   KLMA_30124_GPI_G6_misf_G1 → KLMA_30124_GPI_G6_misf_G2  (endoplasmic reticulum)

4905. KLMA_30124_GPI_G6_ER no real function4
   KLMA_30124_GPI_G6_misf_G2 → KLMA_30124_GPI_G6_misf_G3  (endoplasmic reticulum)

4906. KLMA_30124_GPI_G6_Survaliancecplx formation of misfoled protein_Yos9p_Hrd3p_Hrd1p_Usa1p_Der1p
   KLMA_30124_GPI_G6_misf_G4 → KLMA_30124_GPI_G6_misf_G5  (endoplasmic reticulum)

4907. KLMA 30124 GPI G6 ERAD sec Dsk2p Rad23p Uba1p complex
   KLMA 30124 GPI G6 misf G6 → KLMA 30124 misfolding  (cytoplasm)

4908. KLMA_30124_degradation_misfolding_c
   KLMA 30124 misfolding → KLMA 30124 subunit  (cytoplasm)

4909. r_KLMA_30124_subunit_degradation
   235 ATP + 235 H2O + KLMA 30124 subunit → 235 H+ + 235 ADP + 235 phosphate + 16 L-glycine + 13 L-serine + 6 L-glutamate + 5 L-glutamine + 2 L-aspartate + 12 L-alanine + 8 L-asparagine + 8 L-arginine + 14 L-threonine + L-cysteine + 3 L-tryptophan + 5 L-methionine + 25 L-leucine + 16 L-valine + 10 L-isoleucine + 9 L-lysine + 6 L-proline + 4 L-histidine + 10 L-phenylalanine + 9 L-tyrosine  (cytoplasm)

4910. KLMA 30124 GPI G6 cycle accumulation
   KLMA_30124_GPI_G6_misf → KLMA_30124_GPI_G6_misf2  (endoplasmic reticulum)

4911. KLMA_30124_GPI_G6 Mature
   KLMA 30124 GPI G6[Golgi] → KLMA 30124 GPI G6 mature[Golgi]  (Golgi)

4912. KLMA_30148 folding into m
   KLMA 30148 peptide → KLMA 30148 folding  (mitochondrion)

4913. KLMA_30148 Misfolding
   KLMA 30148 folding → KLMA 30148 misfolding  (mitochondrion)

4914. KLMA_30148 Misfolding
   KLMA 30148 misfolding → KLMA 30148 subunit  (mitochondrion)

4915. KLMA 30152 M9 ERAD2B
   KLMA_30152_M9_misf → KLMA_30152_M9_misf_G1  (endoplasmic reticulum)

4916. KLMA 30152 M9 GPImisfoldII
   KLMA_30152_M9_misf_G3 → KLMA_30152_M9_misf_G4  (endoplasmic reticulum)

4917. KLMA_30152_M9_Survaliancecplx formation of misfoled protein_Yos9p_Hrd3p_Hrd1p_Usa1p_Der1p
   KLMA_30152_M9_misf_G4 → KLMA_30152_M9_misf_G5  (endoplasmic reticulum)

4918. KLMA_30152_degradation_misfolding_c
   KLMA 30152 misfolding → KLMA 30152 subunit  (cytoplasm)

4919. r_KLMA_30152_subunit_degradation
   877 ATP + 877 H2O + KLMA 30152 subunit → 877 H+ + 877 ADP + 877 phosphate + 43 L-glycine + 59 L-serine + 43 L-glutamate + 28 L-glutamine + 48 L-aspartate + 28 L-alanine + 47 L-asparagine + 27 L-arginine + 25 L-threonine + 9 L-cysteine + 4 L-tryptophan + 18 L-methionine + 64 L-leucine + 36 L-valine + 46 L-isoleucine + 44 L-lysine + 27 L-proline + 13 L-histidine + 37 L-phenylalanine + 30 L-tyrosine  (cytoplasm)

4920. KLMA 30152 M9 cycle accumulation
   KLMA_30152_M9_misf → KLMA_30152_M9_misf2  (endoplasmic reticulum)

4921. KLMA 30152 M8 GLNG Golgi N linked glycosylation I sec Och1p complex
   3 GDP-alpha-D-mannose[Golgi] + KLMA 30152 M8[Golgi] → 3 GDP[Golgi] + KLMA 30152 M8 GNG G1[Golgi]  (Golgi)

4922. KLMA 30152 M8 GLNG Golgi N linked glycosylation II sec MPOLI complex
   3 GDP-alpha-D-mannose[Golgi] + KLMA 30152 M8 GNG G1[Golgi] → 3 GDP[Golgi] + KLMA 30152 M8 GNG G2[Golgi]  (Golgi)

4923. KLMA 30152 M8 GLNG Golgi N linked glycosylation III sec MPoLII complex
   23.4 GDP-alpha-D-mannose[Golgi] + KLMA 30152 M8 GNG G2[Golgi] → 23.4 GDP[Golgi] + KLMA 30152 M8 GNG G3[Golgi]  (Golgi)

4924. KLMA 30152 M8 GLNG Golgi N linked glycosylation II sec Mnn1p Mnn2p Mnn5p complex
   3 GDP-alpha-D-mannose[Golgi] + KLMA 30152 M8 GNG G3[Golgi] → 3 GDP[Golgi] + KLMA 30152 M8 GNG G4[Golgi]  (Golgi)

4925. KLMA_30152_M8_GNG_G4 Mature
   KLMA 30152 M8 GNG G4[Golgi] → KLMA 30152 M8 GNG G4 mature[Golgi]  (Golgi)

4926. KLMA_30155_ERAD2B
   KLMA_30155_misf → KLMA_30155_misf_G1  (endoplasmic reticulum)

4927. KLMA_30155_ER no real function3
   KLMA_30155_misf_G1 → KLMA_30155_misf_G2  (endoplasmic reticulum)

4928. KLMA_30155_ER no real function4
   KLMA_30155_misf_G2 → KLMA_30155_misf_G3  (endoplasmic reticulum)

4929. KLMA 30155 GPImisfoldII
   KLMA_30155_misf_G3 → KLMA_30155_misf_G4  (endoplasmic reticulum)

4930. KLMA_30155_Survaliancecplx formation of misfoled protein_Yos9p_Hrd3p_Hrd1p_Usa1p_Der1p
   KLMA_30155_misf_G4 → KLMA_30155_misf_G5  (endoplasmic reticulum)

4931. KLMA 30155 ERAD sec Dsk2p Rad23p Uba1p complex
   KLMA 30155 misf G6 → KLMA 30155 misfolding  (cytoplasm)

4932. KLMA_30155_degradation_misfolding_c
   KLMA 30155 misfolding → KLMA 30155 subunit  (cytoplasm)

4933. r_KLMA_30155_subunit_degradation
   725 ATP + 725 H2O + KLMA 30155 subunit → 725 H+ + 725 ADP + 725 phosphate + 33 L-glycine + 54 L-serine + 36 L-glutamate + 23 L-glutamine + 25 L-aspartate + 19 L-alanine + 32 L-asparagine + 24 L-arginine + 32 L-threonine + 8 L-cysteine + 18 L-tryptophan + 11 L-methionine + 51 L-leucine + 26 L-valine + 25 L-isoleucine + 31 L-lysine + 38 L-proline + 22 L-histidine + 31 L-phenylalanine + 20 L-tyrosine  (cytoplasm)

4934. KLMA_30155_cycle_accumulation
   KLMA_30155_misf → KLMA_30155_misf2  (endoplasmic reticulum)

4935. KLMA_30155 Mature
   KLMA_30155[Golgi] → KLMA 30155 mature[Golgi]  (Golgi)

4936. KLMA_30158_ERAD2B
   KLMA_30158_misf → KLMA_30158_misf_G1  (endoplasmic reticulum)

4937. KLMA_30158_ER no real function3
   KLMA_30158_misf_G1 → KLMA_30158_misf_G2  (endoplasmic reticulum)

4938. KLMA_30158_ER no real function4
   KLMA_30158_misf_G2 → KLMA_30158_misf_G3  (endoplasmic reticulum)

4939. KLMA 30158 GPImisfoldII
   KLMA_30158_misf_G3 → KLMA_30158_misf_G4  (endoplasmic reticulum)

4940. KLMA 30158 sec Cue1p Ubc6p Ubc7p Hrd1p Hrd3p Der1p complex
   KLMA_30158_misf_G4 → KLMA_30158_misf_G5  (endoplasmic reticulum)

4941. KLMA_30158_ERADM2_sec_Cue1p_Ubc6p_Ubc7p_Doa10p_complex
   KLMA_30158_misf_G4 → KLMA_30158_misf_G5  (endoplasmic reticulum)

4942. KLMA 30158 ERAD sec Dsk2p Rad23p Uba1p complex
   KLMA 30158 misf G6 → KLMA 30158 misfolding  (cytoplasm)

4943. KLMA_30158_degradation_misfolding_c
   KLMA 30158 misfolding → KLMA 30158 subunit  (cytoplasm)

4944. r_KLMA_30158_subunit_degradation
   254 ATP + 254 H2O + KLMA 30158 subunit → 254 H+ + 254 ADP + 254 phosphate + 10 L-glycine + 8 L-serine + 8 L-glutamate + 5 L-glutamine + 2 L-aspartate + 21 L-alanine + 6 L-asparagine + 7 L-arginine + 10 L-threonine + L-cysteine + 3 L-tryptophan + 6 L-methionine + 22 L-leucine + 21 L-valine + 17 L-isoleucine + 13 L-lysine + 8 L-proline + 2 L-histidine + 11 L-phenylalanine + 16 L-tyrosine  (cytoplasm)

4945. KLMA_30158_cycle_accumulation
   KLMA_30158_misf → KLMA_30158_misf2  (endoplasmic reticulum)

4946. KLMA_30158 Mature
   KLMA_30158[Golgi] → KLMA 30158 mature[Golgi]  (Golgi)

4947. KLMA 30164 GPI G6 M9 ERAD2B
   KLMA_30164_GPI_G6_M9_misf → KLMA_30164_GPI_G6_M9_misf_G1  (endoplasmic reticulum)

4948. KLMA 30164 GPI G6 M9 sec Cue1p Ubc6p Ubc7p Hrd1p Hrd3p Der1p complex
   KLMA_30164_GPI_G6_M9_misf_G4 → KLMA_30164_GPI_G6_M9_misf_G5  (endoplasmic reticulum)

4949. KLMA 30164 GPI G6 M9 ERADM2 sec Cue1p Ubc6p Ubc7p Doa10p complex
   KLMA_30164_GPI_G6_M9_misf_G4 → KLMA_30164_GPI_G6_M9_misf_G5  (endoplasmic reticulum)

4950. KLMA_30164_degradation_misfolding_c
   KLMA 30164 misfolding → KLMA 30164 subunit  (cytoplasm)

4951. r_KLMA_30164_subunit_degradation
   547 ATP + 547 H2O + KLMA 30164 subunit → 547 H+ + 547 ADP + 547 phosphate + 23 L-glycine + 45 L-serine + 10 L-glutamate + 9 L-glutamine + 13 L-aspartate + 26 L-alanine + 19 L-asparagine + 19 L-arginine + 26 L-threonine + 6 L-cysteine + 7 L-tryptophan + 12 L-methionine + 60 L-leucine + 27 L-valine + 35 L-isoleucine + 16 L-lysine + 11 L-proline + 5 L-histidine + 36 L-phenylalanine + 17 L-tyrosine  (cytoplasm)